Exchange in an organism or community that the file does not name
Subsystem of pairedModel_B2R09_Kbase.sbml_5D01_Kbase (ashi198/FBA_analysis), a genome-scale metabolic model of an organism or community that the file does not name. It holds 104 reactions.
The model file names no subsystems; reactions are grouped by the subsystem or pathway that their identifiers have in BiGG, VMH, KEGG or MetaCyc, so a group may be only a fragment of its pathway.

Boundary reactions, compartment u, both ways: H2O; O2; Phosphate; CO2; PPi; NH3; S-Adenosyl-L-methionine; L-Glutamate; D-Glucose; Heme; Mn2+; Glycine; Zn2+; L-Alanine; Succinate; L-Lysine; L-Aspartate; Sulfate; L-Arginine; L-Glutamine; L-Serine; Cu2+; L-Methionine; Ca2+; Ornithine; L-Tryptophan; L-Phenylalanine; H+; L-Tyrosine; Urea; Glycerol-3-phosphate; L-Cysteine; Uracil; Choline; Cl-; Glycerol; BIOT; D-Ribose; Fumarate; L-Leucine; Methanol; D-Alanine; Putrescine; L-Histidine; L-Proline; L-Asparagine; Citrate; Co2+; Xylose; L-Valine; L-Threonine; Maltose; K+; Taurine; Pyridoxal; Niacin; Riboflavin; Ni2+; Mg; Spermidine; Thiamin; XAN; L-Isoleucine; TTP; Folate; Hg2+; BET; Cbl; PAN; Ala-Ala; Na+; Cd2+; Cys-Gly; Thyminose; Amylotriose; Maltohexaose; Enterobactin; Fe-enterochlin; Pb; Phosphonate; crotonobetaine; Butyro-betaine; fe3; Gly-Gln; gly-asn-L; ala-L-Thr-L; Ala-Leu; Ala-His; L-alanylglycine; ala-L-glu-L; Ala-Gln; gly-pro-L; gly-asp-L; met-L-ala-L; Gly-Met; gly-glu-L; ala-L-asp-L; ARSENOBETAINE; 1,2-Diacyl-sn-glycerol dioctadecanoyl; tungstate; Gly-Cys; Gly-Leu; Gly-Phe; Gly-Tyr.